One subsystem of bin_58_operams (gzampieri/coco_paper), a genome-scale metabolic model of an organism or community that the file does not name: 4 reactions and 3 genes.
The model file names no subsystems; reactions are grouped by the subsystem or pathway that their identifiers have in BiGG, VMH, KEGG or MetaCyc, so a group may be only a fragment of its pathway.

1. Pyruvate carboxylase, EC 6.4.1.1
   ATP + Bicarbonate + Pyruvate -> ADP + H+ + Oxaloacetate + Phosphate  (cytosol)
   Genes: bin_58_operams__79_3

2. Pyruvate dehydrogenase (dihydrolipoamide dehydrogenase) reversible, EC 1.8.1.4
   NAD+ + Dihydrolipoamide -> H+ + NADH + Lipoamide  (cytosol)
   Genes: bin_58_operams__25_28

3. FRD5, EC 1.3.99.1
   Fumarate + Menaquinol 6 -> Succinate + Menaquinone 6  (cytosol)
   Genes: bin_58_operams__9_42

4. MDH4, EC 1.1.99.16
   L-Malate + Menaquinone 6 -> Oxaloacetate + Menaquinol 6  (cytosol)

Genes: bin_58_operams__9_42, bin_58_operams__79_3, bin_58_operams__25_28

Subsystem: TCA cycle